Cardiolipin Biosynthesis CL(10:0/a-13:0/16:0/a-21:0) (SMP0601084)

Organism: Rattus norvegicus
Category: Metabolite Pathway / Metabolic
Propagated by homology from SMP0179223

Description
Cardiolipin (CL) is an important component of the inner mitochondrial membrane where it constitutes about 20% of the total lipid composition. It is essential for the optimal function of numerous enzymes that are involved in mitochondrial energy metabolism (Wikipedia). Cardiolipin biosynthesis occurs mainly in the mitochondria, but there also exists an alternative synthesis route for CDP-diacylglycerol that takes place in the endoplasmic reticulum. This second route may supplement this pathway. All membrane-localized enzymes are coloured dark green in the image. First, dihydroxyacetone phosphate (or glycerone phosphate) from glycolysis is used by the cytosolic enzyme glycerol-3-phosphate dehydrogenase [NAD(+)] to synthesize sn-glycerol 3-phosphate. Second, the mitochondrial outer membrane enzyme glycerol-3-phosphate acyltransferase esterifies an acyl-group to the sn-1 position of sn-glycerol 3-phosphate to form 1-acyl-sn-glycerol 3-phosphate (lysophosphatidic acid or LPA). Third, the enzyme 1-acyl-sn-glycerol-3-phosphate acyltransferase converts LPA into phosphatidic acid (PA or 1,2-diacyl-sn-glycerol 3-phosphate) by esterifying an acyl-group to the sn-2 position of the glycerol backbone. PA is then transferred to the inner mitochondrial membrane to continue cardiolipin synthesis. Fourth, magnesium-dependent phosphatidate cytidylyltransferase catalyzes the conversion of PA into CDP-diacylglycerol. Fifth, CDP-diacylglycerol--glycerol-3-phosphate 3-phosphatidyltransferase synthesizes phosphatidylglycerophosphate (PGP). Sixth, phosphatidylglycerophosphatase and protein-tyrosine phosphatase dephosphorylates PGP to form phosphatidylglycerol (PG). Last, cardiolipin synthase catalyzes the synthesis of cardiolipin by transferring a phosphatidyl group from a second CDP-diacylglycerol to PG. It requires a divalent metal cation cofactor.

References
PMID 15057822, PMID 22673903, PMID 15489334, PMID 15632090